Metabolic pathways - Shewanella halotolerans (part 7 of 8)
KEGG pathway shao01100
Organism: Shewanella halotolerans (Prokaryotes > Bacteria > other Gammaproteobacteria > Shewanella)
Projected from a reference pathway through KEGG orthologs, so not all of it need apply to this organism.
Only part of this genome's gene assignments is listed here.

Further reactions:
  (S)-2-Methylbutanoyl-CoA <=> [Dihydrolipoyllysine-residue (2-methylpropanoyl)transferase] S-(2-methylbutanoyl)dihydrolipoyllysine. (S)-2-Methylbutanoyl-CoA + Enzyme N6-(dihydrolipoyl)lysine <=> CoA + [Dihydrolipoyllysine-residue (2-methylpropanoyl)transferase] S-(2-methylbutanoyl)dihydrolipoyllysine (R03174, EC 2.3.1.168). Catalysed by 2-oxoisovalerate dehydrogenase E2 component (dihydrolipoyl transacylase): K0H81_10100.
  D-Fructose <=> D-Fructose 6-phosphate. ATP + D-Fructose <=> ADP + D-Fructose 6-phosphate (R00760, EC 2.7.1.4). Catalysed by fructokinase: mak (K0H81_11325), mak (K0H81_12830).
  D-Fructose 1-phosphate <=> Glycerone phosphate. D-Fructose 1-phosphate <=> Glycerone phosphate + D-Glyceraldehyde (R02568, EC 4.1.2.13). Catalysed by fructose-bisphosphate aldolase, class II: fba.
  alpha-D-Glucose <=> beta-D-Glucose (R01602, EC 5.1.3.3). Catalysed by aldose 1-epimerase: K0H81_17030.
  alpha-D-Glucose <=> Dextrin. Dextrin + H2O <=> D-Glucose + Dextrin (R01791, EC 3.2.1.3). Catalysed by glucoamylase: K0H81_10390.
  alpha-D-Glucose 6-phosphate <=> alpha-D-Glucose. Protein N(pi)-phospho-L-histidine + D-Glucose <=> Protein histidine + alpha-D-Glucose 6-phosphate (R02738, EC 2.7.1.199). Catalysed by sugar PTS system EIIA component: crr (K0H81_10435); glucose PTS system EIICB or EIICBA component: K0H81_06420.
  CTP <=> CMP. CTP + H2O <=> CMP + Diphosphate (R00515, EC 3.6.1.9). Catalysed by nucleoside triphosphate diphosphatase: mazG.
  CMP <=> Cytosine. CMP + H2O <=> Cytosine + D-Ribose 5-phosphate (R00510, EC 3.2.2.10). Catalysed by pyrimidine/purine-5'-nucleotide nucleosidase: ppnN.
  CMP <=> Cytidine. CMP + H2O <=> Cytidine + Orthophosphate (R00511, EC 3.1.3.5, 3.1.3.-). Catalysed by 5'-nucleotidase: K0H81_13625; 5'-nucleotidase: K0H81_12315; 5'/3'-nucleotidase: surE; pyrimidine 5'-nucleotidase: yjjG (K0H81_01895); 5'-nucleotidase / UDP-sugar diphosphatase: ushA.
  Cytidine <=> Uridine. Cytidine + H2O <=> Uridine + Ammonia (R01878, EC 3.5.4.5). Catalysed by cytidine deaminase: cdd (K0H81_11800).
  Uridine <=> Uracil. Uridine + H2O <=> Uracil + D-Ribose (R01080, EC 3.2.2.3, 3.2.2.8). Catalysed by pyrimidine-specific ribonucleoside hydrolase: rihA (K0H81_03620).
  Uracil <=> Pseudouridine 5'-phosphate. Uracil + D-Ribose 5-phosphate <=> Pseudouridine 5'-phosphate + H2O (R01055, EC 4.2.1.70). Catalysed by pseudouridylate synthase: K0H81_06080.
  Cytidine <=> Cytosine. Cytidine + H2O <=> Cytosine + D-Ribose (R02137, EC 3.2.2.8). Catalysed by pyrimidine-specific ribonucleoside hydrolase: rihA.
  CMP <=> Cytidine. ATP + Cytidine <=> ADP + CMP (R00513, EC 2.7.1.48). Catalysed by uridine kinase: udk (K0H81_11975).
  CMP <=> Cytidine. UTP + Cytidine <=> UDP + CMP (R00516). Catalysed by uridine kinase: udk.
  CMP <=> Cytidine. GTP + Cytidine <=> GDP + CMP (R00517, EC 2.7.1.48). Catalysed by uridine kinase: udk.
  CMP <=> Cytidine. dATP + Cytidine <=> dADP + CMP (R01548). Catalysed by uridine kinase: udk.
  CMP <=> Cytidine. dGTP + Cytidine <=> dGDP + CMP (R02091). Catalysed by uridine kinase: udk.
  CMP <=> Cytidine. dCTP + Cytidine <=> dCDP + CMP (R02371). Catalysed by uridine kinase: udk.
  CMP <=> Cytidine. dUTP + Cytidine <=> dUDP + CMP (R02372). Catalysed by uridine kinase: udk.
  CDP <=> CMP. ATP + CMP <=> ADP + CDP (R00512, EC 2.7.4.25). Catalysed by CMP/dCMP kinase: cmk (K0H81_09965).
  dCTP <=> dUTP. dCTP + H2O <=> dUTP + Ammonia (R02325, EC 3.5.4.13). Catalysed by dCTP deaminase: dcd (K0H81_11970).
  dUDP <=> dUMP. ATP + dUMP <=> ADP + dUDP (R02098, EC 2.7.4.9). Catalysed by dTMP kinase: tmk.
  dUMP <=> dCMP. dCMP + H2O <=> dUMP + Ammonia (R01663, EC 3.5.4.12). Catalysed by dCMP deaminase: K0H81_04335.
  dUTP <=> UTP. UTP + Formate <=> dUTP + CO2 + H2O (R11635, EC 1.1.98.6). Catalysed by ribonucleoside-triphosphate reductase (formate): nrdD.
  CTP <=> dCTP. CTP + Formate <=> dCTP + CO2 + H2O (R11636, EC 1.1.98.6). Catalysed by ribonucleoside-triphosphate reductase (formate): nrdD.
  Glutaconyl-1-CoA <=> Crotonoyl-CoA. Glutaconyl-1-CoA <=> Crotonoyl-CoA + CO2 (R03028, EC 1.3.8.6, 7.2.4.5). Catalysed by carboxybiotin decarboxylase: K0H81_13920.
  L-Serine <=> Dehydroalanine. L-Serine <=> Dehydroalanine + H2O (R00590, EC 4.3.1.17). Catalysed by L-serine dehydratase: K0H81_03835, K0H81_11720.
  L-Serine <=> 5,10-Methylenetetrahydromethanopterin. L-Serine + 5,6,7,8-Tetrahydromethanopterin <=> 5,10-Methylenetetrahydromethanopterin + Glycine + H2O (R09099, EC 2.1.2.1). Catalysed by glycine hydroxymethyltransferase: K0H81_14130.
  D-Glycerate <=> 2-Hydroxy-3-oxopropanoate. D-Glycerate + NAD+ <=> 2-Hydroxy-3-oxopropanoate + NADH + H+ (R01745, EC 1.1.1.60). Catalysed by 2-hydroxy-3-oxopropionate reductase: K0H81_11805.
  D-Glycerate <=> 2-Hydroxy-3-oxopropanoate. D-Glycerate + NADP+ <=> 2-Hydroxy-3-oxopropanoate + NADPH + H+ (R01747, EC 1.1.1.60). Catalysed by 2-hydroxy-3-oxopropionate reductase: K0H81_11805.
  N-Acetyl-D-glucosamine <=> N-Acetyl-alpha-D-glucosamine 1-phosphate. N-Acetyl-D-glucosamine + ATP <=> N-Acetyl-alpha-D-glucosamine 1-phosphate + ADP (R08968, EC 2.7.1.162, 2.7.1.-). Catalysed by N-acetylmuramate 1-kinase: K0H81_15655.
  Chitobiose <=> N-Acetyl-D-glucosamine. Chitobiose + H2O <=> 2 N-Acetyl-D-glucosamine (R00022, EC 3.2.1.52). Catalysed by beta-N-acetylhexosaminidase: nagZ (K0H81_11715); hexosaminidase: K0H81_14530.
  Uroporphyrinogen I <=> Coproporphyrinogen I. Uroporphyrinogen I <=> Coproporphyrinogen I + 4 CO2 (R04972, EC 4.1.1.37). Catalysed by uroporphyrinogen decarboxylase: hemE.
  Heme <=> Heme O. Heme + H2O + trans,trans-Farnesyl diphosphate <=> Heme O + Diphosphate (R07411, EC 2.5.1.141). Catalysed by heme o synthase: cyoE (K0H81_00580), cyoE (K0H81_01935).
  Heme O <=> Heme A. Heme O + H2O + 2 Acceptor <=> Heme A + 2 Reduced acceptor (R07412, EC 1.17.99.9). Catalysed by heme a synthase: K0H81_00585.
  L-Proline <=> 1-Pyrroline-2-carboxylate. L-Proline + NAD+ <=> 1-Pyrroline-2-carboxylate + NADH + H+ (R01246, EC 1.5.1.49). Catalysed by 1-pyrroline-2-carboxylate reductase [NAD(P)H]: K0H81_04795.
  L-Proline <=> 1-Pyrroline-2-carboxylate. L-Proline + NADP+ <=> 1-Pyrroline-2-carboxylate + NADPH + H+ (R01249, EC 1.5.1.49). Catalysed by 1-pyrroline-2-carboxylate reductase [NAD(P)H]: K0H81_04795.
  Hydroxyproline <=> L-1-Pyrroline-3-hydroxy-5-carboxylate. Hydroxyproline + NAD+ <=> L-1-Pyrroline-3-hydroxy-5-carboxylate + NADH + H+ (R03291, EC 1.5.1.2). Catalysed by pyrroline-5-carboxylate reductase: proC.
  Hydroxyproline <=> L-1-Pyrroline-3-hydroxy-5-carboxylate. Hydroxyproline + NADP+ <=> L-1-Pyrroline-3-hydroxy-5-carboxylate + NADPH + H+ (R03293, EC 1.5.1.2). Catalysed by pyrroline-5-carboxylate reductase: proC.
  L-Proline <=> D-Proline (R01255, EC 5.1.1.4). Catalysed by proline racemase: K0H81_07845.
  alpha-D-Ribose 1-phosphate <=> D-Ribose 5-phosphate (R01057, EC 5.4.2.2, 5.4.2.7). Catalysed by phosphoglucomutase: pgm; phosphopentomutase: K0H81_05570.
  UMP <=> UTP. UTP + H2O <=> UMP + Diphosphate (R00662, EC 3.6.1.9). Catalysed by nucleoside triphosphate diphosphatase: mazG.
  UMP <=> Uridine. UMP + H2O <=> Uridine + Orthophosphate (R00963, EC 3.1.3.5, 3.1.3.-). Catalysed by 5'-nucleotidase: K0H81_13625; 5'-nucleotidase: K0H81_12315; 5'/3'-nucleotidase: surE; pyrimidine 5'-nucleotidase: yjjG; 5'-nucleotidase / UDP-sugar diphosphatase: ushA.
  UMP <=> Uracil. UMP + Diphosphate <=> Uracil + 5-Phospho-alpha-D-ribose 1-diphosphate (R00966, EC 2.4.2.9). Catalysed by uracil phosphoribosyltransferase: upp (K0H81_12300).
  UMP <=> Uridine. UTP + Uridine <=> UDP + UMP (R00967). Catalysed by uridine kinase: udk.
  UMP <=> Uridine. GTP + Uridine <=> GDP + UMP (R00968, EC 2.7.1.48). Catalysed by uridine kinase: udk.
  UMP <=> Uridine. ITP + Uridine <=> IDP + UMP (R00970). Catalysed by uridine kinase: udk.
  UMP <=> Uridine. dGTP + Uridine <=> dGDP + UMP (R01880). Catalysed by uridine kinase: udk.
  UMP <=> Uridine. dTTP + Uridine <=> dTDP + UMP (R02097). Catalysed by uridine kinase: udk.
  UMP <=> Uridine. dCTP + Uridine <=> dCDP + UMP (R02327). Catalysed by uridine kinase: udk.
  UMP <=> Uridine. dUTP + Uridine <=> dUDP + UMP (R02332). Catalysed by uridine kinase: udk.
  UMP <=> Uracil. UMP + H2O <=> Uracil + D-Ribose 5-phosphate (R12955, EC 3.2.2.10). Catalysed by pyrimidine/purine-5'-nucleotide nucleosidase: ppnN.
  Riboflavin <=> FMN. FMN + H2O <=> Riboflavin + Orthophosphate (R00548, EC 3.1.3.102). Catalysed by FMN hydrolase / 5-amino-6-(5-phospho-D-ribitylamino)uracil phosphatase: K0H81_01705.
  Thiamin diphosphate <=> Thiamin monophosphate. Thiamin diphosphate + H2O <=> Thiamin monophosphate + Orthophosphate (R00615, EC 3.6.1.-). Catalysed by ribosome biogenesis GTPase / thiamine phosphate phosphatase: rsgA.
  Thiamin diphosphate <=> Thiamin triphosphate. Thiamin diphosphate + ADP <=> Thiamin triphosphate + AMP (R11319, EC 2.7.4.3). Catalysed by adenylate kinase: adk.
  Inositol 1-phosphate <=> myo-Inositol. Inositol 1-phosphate + H2O <=> myo-Inositol + Orthophosphate (R01185, EC 3.1.3.25). Catalysed by myo-inositol-1(or 4)-monophosphatase: suhB.
  2-Polyprenyl-6-methoxyphenol <=> 2-Polyprenyl-6-methoxy-1,4-benzoquinone. 2-Polyprenyl-6-methoxyphenol + Oxygen <=> 2-Polyprenyl-6-methoxy-1,4-benzoquinone + H2O (R08773, EC 1.14.13.-). Catalysed by 2-octaprenyl-6-methoxyphenol hydroxylase: ubiH.
  2-Polyprenyl-6-methoxy-1,4-benzoquinone <=> 2-Polyprenyl-3-methyl-6-methoxy-1,4-benzoquinone. 2-Polyprenyl-6-methoxy-1,4-benzoquinone + S-Adenosyl-L-methionine <=> 2-Polyprenyl-3-methyl-6-methoxy-1,4-benzoquinone + S-Adenosyl-L-homocysteine (R08774). Catalysed by demethylmenaquinone methyltransferase / 2-methoxy-6-polyprenyl-1,4-benzoquinol methylase: ubiE.
  2-Polyprenyl-3-methyl-6-methoxy-1,4-benzoquinone <=> 2-Polyprenyl-3-methyl-5-hydroxy-6-methoxy-1,4-benzoquinone. 2-Polyprenyl-3-methyl-6-methoxy-1,4-benzoquinone + Reduced acceptor + Oxygen <=> 2-Polyprenyl-3-methyl-5-hydroxy-6-methoxy-1,4-benzoquinone + Acceptor + H2O (R08775, EC 1.14.13.-). Catalysed by 3-demethoxyubiquinol 3-hydroxylase: K0H81_04990.
  Links Ubiquinol and Ubiquinone. 2 Ubiquinol + Oxygen + 4 H+ <=> 2 Ubiquinone + 2 H2O + 4 H+ (R11325, EC 7.1.1.7). Catalysed by cytochrome bd ubiquinol oxidase subunit I: K0H81_13535; cytochrome bd ubiquinol oxidase subunit II: cydB (K0H81_13530).
  Links Ubiquinol and Ubiquinone. 2 Ubiquinol + Oxygen + 8 H+ <=> 2 Ubiquinone + 2 H2O + 8 H+ (R11335, EC 7.1.1.3). Catalysed by cytochrome o ubiquinol oxidase subunit II: cyoA (K0H81_01915); cytochrome o ubiquinol oxidase subunit I: cyoB (K0H81_01920).
  meso-2,6-Diaminoheptanedioate <=> UDP-N-acetylmuramoyl-L-alanyl-gamma-D-glutamyl-meso-2,6-diaminopimelate. ATP + UDP-N-acetylmuramoyl-L-alanyl-D-glutamate + meso-2,6-Diaminoheptanedioate <=> ADP + Orthophosphate + UDP-N-acetylmuramoyl-L-alanyl-gamma-D-glutamyl-meso-2,6-diaminopimelate (R02788, EC 6.3.2.13). Catalysed by UDP-N-acetylmuramoyl-L-alanyl-D-glutamate--2,6-diaminopimelate ligase: murE (K0H81_18035).
  UDP-N-acetylmuramoyl-L-alanyl-gamma-D-glutamyl-meso-2,6-diaminopimelate <=> UDP-N-acetylmuramoyl-L-alanyl-D-glutamyl-6-carboxy-L-lysyl-D-alanyl-D-alanine. ATP + UDP-N-acetylmuramoyl-L-alanyl-gamma-D-glutamyl-meso-2,6-diaminopimelate + D-Alanyl-D-alanine <=> ADP + Orthophosphate + UDP-N-acetylmuramoyl-L-alanyl-D-glutamyl-6-carboxy-L-lysyl-D-alanyl-D-alanine (R04617, EC 6.3.2.10). Catalysed by UDP-N-acetylmuramoyl-tripeptide--D-alanyl-D-alanine ligase: murF (K0H81_18030).
  UDP-N-acetylmuramoyl-L-alanyl-D-glutamyl-6-carboxy-L-lysyl-D-alanyl-D-alanine <=> Undecaprenyl-diphospho-N-acetylmuramoyl-L-alanyl-D-glutamyl-meso-2,6-diaminopimeloyl-D-alanyl-D-alanine. UDP-N-acetylmuramoyl-L-alanyl-D-glutamyl-6-carboxy-L-lysyl-D-alanyl-D-alanine + di-trans,poly-cis-Undecaprenyl phosphate <=> UMP + Undecaprenyl-diphospho-N-acetylmuramoyl-L-alanyl-D-glutamyl-meso-2,6-diaminopimeloyl-D-alanyl-D-alanine (R05630, EC 2.7.8.13). Catalysed by phospho-N-acetylmuramoyl-pentapeptide-transferase: mraY (K0H81_18025).
  Undecaprenyl-diphospho-N-acetylmuramoyl-L-alanyl-D-glutamyl-meso-2,6-diaminopimeloyl-D-alanyl-D-alanine <=> Undecaprenyl-diphospho-N-acetylmuramoyl-(N-acetylglucosamine)-L-alanyl-D-glutamyl-meso-2,6-diaminopimeloyl-D-alanyl-D-alanine. Undecaprenyl-diphospho-N-acetylmuramoyl-L-alanyl-D-glutamyl-meso-2,6-diaminopimeloyl-D-alanyl-D-alanine + UDP-N-acetyl-alpha-D-glucosamine <=> Undecaprenyl-diphospho-N-acetylmuramoyl-(N-acetylglucosamine)-L-alanyl-D-glutamyl-meso-2,6-diaminopimeloyl-D-alanyl-D-alanine + UDP (R05032, EC 2.4.1.227). Catalysed by UDP-N-acetylglucosamine--N-acetylmuramyl-(pentapeptide) pyrophosphoryl-undecaprenol N-acetylglucosamine transferase: murG (K0H81_18010).
  UDP-glucose <=> D-Glucose 1-phosphate. UDP-glucose + H2O <=> UMP + D-Glucose 1-phosphate (R00287, EC 3.6.1.9). Catalysed by nucleoside triphosphate diphosphatase: mazG.
  Sucrose <=> D-Glucose + D-Fructose. Sucrose + H2O <=> D-Fructose + D-Glucose (R00801, EC 3.2.1.20). Catalysed by alpha-glucosidase: K0H81_08195, K0H81_10300, K0H81_10375.
  Cellobiose <=> D-Glucose. Cellobiose + H2O <=> 2 D-Glucose (R00306, EC 3.2.1.21). Catalysed by beta-glucosidase: K0H81_11330; beta-glucosidase: K0H81_11340.
  Cellodextrin <=> Cellobiose. Cellodextrin + (n-2) H2O <=> (n-2) D-Glucose + Cellobiose (R02887, EC 3.2.1.21). Catalysed by beta-glucosidase: K0H81_11330; beta-glucosidase: K0H81_11340.
  beta-D-Glucoside <=> D-Glucose. beta-D-Glucoside + H2O <=> D-Glucose + ROH (R03527, EC 3.2.1.21). Catalysed by beta-glucosidase: K0H81_11330; beta-glucosidase: K0H81_11340.
  O-Succinyl-L-homoserine <=> 2-Oxobutanoate. O-Succinyl-L-homoserine + H2O <=> 2-Oxobutanoate + Succinate + Ammonia (R00999, EC 2.5.1.48). Catalysed by cystathionine gamma-synthase: metB.
  O-Succinyl-L-homoserine <=> L-Homocysteine. O-Succinyl-L-homoserine + Hydrogen sulfide <=> L-Homocysteine + Succinate (R01288, EC 2.5.1.48). Catalysed by cystathionine gamma-synthase: metB.
  L-Formylkynurenine <=> Formylanthranilate. L-Formylkynurenine + H2O <=> Formylanthranilate + L-Alanine (R03936, EC 3.7.1.3). Catalysed by kynureninase: K0H81_18655.
  Anthranilate <=> L-Kynurenine. L-Kynurenine + H2O <=> Anthranilate + L-Alanine (R00987, EC 3.7.1.3). Catalysed by kynureninase: K0H81_18655.
  3-Hydroxyanthranilate <=> Cinnavalininate. 2 3-Hydroxyanthranilate + 4 Oxygen <=> Cinnavalininate + 2 Superoxide + 2 Hydrogen peroxide + 2 H+ (R02670, EC 1.11.1.21, 1.11.1.6). Catalysed by catalase: katB; catalase-peroxidase: katG.
  Nicotinate D-ribonucleotide <=> Deamino-NAD+. Deamino-NAD+ + H2O <=> AMP + Nicotinate D-ribonucleotide (R03004, EC 3.6.1.9). Catalysed by nucleoside triphosphate diphosphatase: mazG.
  Nicotinate D-ribonucleotide <=> Nicotinate D-ribonucleoside. Nicotinate D-ribonucleotide + H2O <=> Nicotinate D-ribonucleoside + Orthophosphate (R03346, EC 3.1.3.5). Catalysed by 5'-nucleotidase: K0H81_13625; 5'-nucleotidase: K0H81_12315; 5'/3'-nucleotidase: surE; 5'-nucleotidase / UDP-sugar diphosphatase: ushA.
  Nicotinate D-ribonucleoside <=> Nicotinate. Nicotinate D-ribonucleoside + Orthophosphate <=> Nicotinate + alpha-D-Ribose 1-phosphate + H+ (R02295, EC 2.4.2.1). Catalysed by purine-nucleoside phosphorylase: deoD.
  NAD+ <=> NADP+. ATP + NAD+ <=> ADP + NADP+ (R00104, EC 2.7.1.23). Catalysed by NAD+ kinase: nadK (K0H81_05820).
  NAD+ <=> Nicotinamide. NAD+ + Histone N6-acetyl-L-lysine + H2O <=> Nicotinamide + Histone-L-lysine + O-Acetyl-ADP-ribose + H+ (R10633, EC 2.3.1.286). Catalysed by NAD-dependent protein deacetylase/lipoamidase: cobB (K0H81_11535).
  NAD+ <=> Nicotinamide. NAD+ + Protein N6-acetyl-L-lysine + H2O <=> Nicotinamide + Protein lysine + O-Acetyl-ADP-ribose + H+ (R10634, EC 2.3.1.286). Catalysed by NAD-dependent protein deacetylase/lipoamidase: cobB.
  NAD+ <=> NADP+. NADPH + NAD+ + H+ <=> NADP+ + NADH + H+ (R13176, EC 7.1.1.1). Catalysed by proton-translocating NAD(P)+ transhydrogenase subunit alpha: K0H81_03450, K0H81_03455; proton-translocating NAD(P)+ transhydrogenase subunit beta: K0H81_03445.
  dGDP <=> dGTP. dGTP + Pyruvate <=> dGDP + Phosphoenolpyruvate (R01858, EC 2.7.1.40). Catalysed by pyruvate kinase: pyk.
  dGDP <=> dGMP. ATP + dGMP <=> ADP + dGDP (R02090, EC 2.7.4.8). Catalysed by guanylate kinase: gmk.
  dCDP <=> dCMP. ATP + dCMP <=> ADP + dCDP (R01665, EC 2.7.4.25). Catalysed by CMP/dCMP kinase: cmk.
  4-Methyl-2-oxopentanoate <=> L-Leucine. L-Leucine + H2O + NAD+ <=> 4-Methyl-2-oxopentanoate + Ammonia + NADH + H+ (R01088, EC 1.4.1.9). Catalysed by leucine dehydrogenase: K0H81_12075.
  Links Enzyme N6-(lipoyl)lysine + 4-Methyl-2-oxopentanoate and [Dihydrolipoyllysine-residue (2-methylpropanoyl)transferase] S-(3-methylbutanoyl)dihydrolipoyllysine. 4-Methyl-2-oxopentanoate + Enzyme N6-(lipoyl)lysine <=> [Dihydrolipoyllysine-residue (2-methylpropanoyl)transferase] S-(3-methylbutanoyl)dihydrolipoyllysine + CO2 (R01702, EC 1.2.4.4). Catalysed by 2-oxoisovalerate dehydrogenase E1 component subunit alpha: K0H81_10110; 2-oxoisovalerate dehydrogenase E1 component subunit beta: K0H81_10105; 2-oxoisovalerate dehydrogenase E1 component: K0H81_15565.
  L-Alanine <=> Pyruvate. L-Alanine + NAD+ + H2O <=> Pyruvate + Ammonia + NADH + H+ (R00396, EC 1.4.1.1). Catalysed by alanine dehydrogenase: ald (K0H81_09585).
  L-Alanine <=> D-Alanine (R00401, EC 5.1.1.1). Catalysed by alanine racemase: alr (K0H81_17055).
  Formate <=> CO2. Formate + NAD+ <=> H+ + CO2 + NADH (R00519, EC 1.17.1.9). Catalysed by formate dehydrogenase major subunit: K0H81_00285, K0H81_00305, fdhF (K0H81_16025); formate dehydrogenase iron-sulfur subunit: fdh3B (K0H81_00290), fdh3B (K0H81_00310); formate dehydrogenase subunit gamma: K0H81_00295, K0H81_00315, K0H81_01255.
  Indole <=> L-Tryptophan. L-Serine + Indole <=> L-Tryptophan + H2O (R00674, EC 4.2.1.20). Catalysed by tryptophan synthase alpha chain: trpA; tryptophan synthase beta chain: trpB.
  Pyridoxal phosphate <=> Pyridoxamine phosphate. Pyridoxamine phosphate + H2O + Oxygen <=> Pyridoxal phosphate + Ammonia + Hydrogen peroxide (R00277, EC 1.4.3.5). Catalysed by pyridoxamine 5'-phosphate oxidase: pdxH.
  O-Phospho-L-serine <=> L-Cysteine. O-Phospho-L-serine + Hydrogen sulfide <=> L-Cysteine + Orthophosphate (R07274, EC 2.5.1.47). Catalysed by cysteine synthase: cysK, K0H81_09390.
  Thymine <=> Thymidine. Thymidine + Orthophosphate <=> Thymine + 2-Deoxy-D-ribose 1-phosphate (R01570, EC 2.4.2.4). Catalysed by thymidine phosphorylase: deoA (K0H81_05565).
  Thymidine <=> dTMP. ATP + Thymidine <=> ADP + dTMP (R01567, EC 2.7.1.21). Catalysed by thymidine kinase: K0H81_06720.
  dTTP <=> dTMP. dTTP + H2O <=> dTMP + Diphosphate (R11323, EC 3.6.1.9). Catalysed by nucleoside triphosphate diphosphatase: mazG.
  dTMP <=> Thymine. dTMP + H2O <=> Thymine + 2-Deoxy-D-ribose 1-phosphate (R12956, EC 3.2.2.10). Catalysed by pyrimidine/purine-5'-nucleotide nucleosidase: ppnN.
  Thymidine <=> dTMP. dTMP + H2O <=> Thymidine + Orthophosphate (R01569, EC 3.1.3.5, 3.1.3.89, 3.1.3.-). Catalysed by 5'-nucleotidase: K0H81_13625; 5'-nucleotidase: K0H81_12315; 5'/3'-nucleotidase: surE; 5'-deoxynucleotidase: yfbR; pyrimidine 5'-nucleotidase: yjjG; 5'-nucleotidase / UDP-sugar diphosphatase: ushA.
  7,8-Diaminononanoate <=> 8-Amino-7-(carboxyamino)nonanoate. 7,8-Diaminononanoate + CO2 <=> 8-Amino-7-(carboxyamino)nonanoate (R12933, EC 6.3.3.3). Catalysed by dethiobiotin synthetase: bioD.
  3-Hydroxypimeloyl-CoA <=> 3-Oxopimeloyl-CoA. 3-Hydroxypimeloyl-CoA + NAD+ <=> 3-Oxopimeloyl-CoA + NADH + H+ (R05305, EC 1.1.1.35). Catalysed by 3-hydroxyacyl-CoA dehydrogenase / enoyl-CoA hydratase / 3-hydroxybutyryl-CoA epimerase: fadJ; 3-hydroxyacyl-CoA dehydrogenase / enoyl-CoA hydratase / 3-hydroxybutyryl-CoA epimerase / enoyl-CoA isomerase: fadB; 3-hydroxyacyl-CoA dehydrogenase: K0H81_05315.
  3-Oxopimeloyl-CoA <=> Glutaryl-CoA. 3-Oxopimeloyl-CoA + CoA <=> Glutaryl-CoA + Acetyl-CoA (R05586, EC 2.3.1.16). Catalysed by acetyl-CoA acyltransferase: fadA, fadI.
  Biotin <=> Biotinyl-5'-AMP. ATP + Biotin <=> Diphosphate + Biotinyl-5'-AMP (R01074, EC 6.3.4.15). Catalysed by BirA family transcriptional regulator, biotin operon repressor / biotin---[acetyl-CoA-carboxylase] ligase: birA (K0H81_00730).
  Biotinyl-5'-AMP <=> Holo-[carboxylase]. Biotinyl-5'-AMP + Apo-[carboxylase] <=> AMP + Holo-[carboxylase] (R05145, EC 6.3.4.15). Catalysed by BirA family transcriptional regulator, biotin operon repressor / biotin---[acetyl-CoA-carboxylase] ligase: birA.
  HCO3- <=> CO2. HCO3- + H+ <=> CO2 + H2O (R10092, EC 4.2.1.1). Catalysed by carbonic anhydrase: can (K0H81_10460).
  Starch <=> alpha-D-Glucose. Starch + H2O <=> D-Glucose + Starch (R01790, EC 3.2.1.3). Catalysed by glucoamylase: K0H81_10390.
  Maltose <=> D-Glucose. Maltose + H2O <=> 2 D-Glucose (R00028, EC 3.2.1.20). Catalysed by alpha-glucosidase: K0H81_08195, K0H81_10300, K0H81_10375.
  Maltose <=> D-Glucose. Amylose + n D-Glucose <=> n Maltose (R05196, EC 2.4.1.25). Catalysed by 4-alpha-glucanotransferase: malQ.
  7,8-Dihydrobiopterin <=> Biopterin. 7,8-Dihydrobiopterin + NADP+ <=> Biopterin + NADPH + H+ (R12644, EC 1.5.1.33). Catalysed by pteridine reductase: K0H81_09550.
  Tetrahydrobiopterin <=> Biopterin. Tetrahydrobiopterin + 2 NADP+ <=> Biopterin + 2 NADPH + 2 H+ (R01812, EC 1.5.1.33). Catalysed by pteridine reductase: K0H81_09550.
  Tetrahydrobiopterin <=> 4a-Hydroxytetrahydrobiopterin. L-Phenylalanine + Tetrahydrobiopterin + Oxygen <=> L-Tyrosine + 4a-Hydroxytetrahydrobiopterin (R07211, EC 1.14.16.1). Catalysed by phenylalanine-4-hydroxylase: phhA.
  4a-Hydroxytetrahydrobiopterin <=> Dihydrobiopterin. 4a-Hydroxytetrahydrobiopterin <=> Dihydrobiopterin + H2O (R04734, EC 4.2.1.96). Catalysed by 4a-hydroxytetrahydrobiopterin dehydratase: K0H81_12790.
  Tetrahydrobiopterin <=> 7,8-Dihydrobiopterin. Tetrahydrobiopterin + NADP+ <=> 7,8-Dihydrobiopterin + NADPH + H+ (R11765, EC 1.5.1.3, 1.5.1.33). Catalysed by dihydrofolate reductase: folA; pteridine reductase: K0H81_09550.
  Naringenin <=> Naringenin 7-O-beta-D-glucoside. Naringenin 7-O-beta-D-glucoside + H2O <=> Naringenin + beta-D-Glucose (R13081, EC 3.2.1.21). Catalysed by beta-glucosidase: K0H81_11330; beta-glucosidase: K0H81_11340.
  (S)-4-Hydroxymandelonitrile <=> Dhurrin. Dhurrin + H2O <=> (S)-4-Hydroxymandelonitrile + beta-D-Glucose (R10035, EC 3.2.1.21). Catalysed by beta-glucosidase: K0H81_11330; beta-glucosidase: K0H81_11340.
  Reduced FMN <=> Prenylated FMNH2. Dimethylallyl phosphate + Reduced FMN <=> Prenylated FMNH2 + Orthophosphate (R11225, EC 2.5.1.129). Catalysed by flavin prenyltransferase: K0H81_16390.
  S-(Hydroxymethyl)glutathione <=> S-Formylglutathione. S-(Hydroxymethyl)glutathione + NAD+ <=> S-Formylglutathione + NADH + H+ (R06983, EC 1.1.1.284). Catalysed by S-(hydroxymethyl)glutathione dehydrogenase / alcohol dehydrogenase: K0H81_12135.
  S-Formylglutathione <=> Formate. S-Formylglutathione + H2O <=> Formate + Glutathione (R00527, EC 3.1.2.12). Catalysed by S-formylglutathione hydrolase: fghA (K0H81_12130).
  Methylamine <=> N-Methyl-L-glutamate. Methylamine + L-Glutamate <=> Ammonia + N-Methyl-L-glutamate (R01586, EC 2.1.1.21). Catalysed by methylamine---glutamate N-methyltransferase subunit C: K0H81_04655.
  Trimethylamine <=> Trimethylamine N-oxide. Trimethylamine + 2 Ferricytochrome c + H2O <=> Trimethylamine N-oxide + 2 Ferrocytochrome c + 2 H+ (R02560, EC 1.7.2.3). Catalysed by trimethylamine-N-oxide reductase (cytochrome c): torA (K0H81_05650).
  Molybdoenzyme molybdenum cofactor <=> Guanylyl molybdenum cofactor. Molybdoenzyme molybdenum cofactor + GTP <=> Guanylyl molybdenum cofactor + Diphosphate (R11581, EC 2.7.7.77). Catalysed by molybdenum cofactor guanylyltransferase: mobA (K0H81_19370).
  Molybdoenzyme molybdenum cofactor <=> Cytidylyl molybdenum cofactor. Molybdoenzyme molybdenum cofactor + CTP <=> Cytidylyl molybdenum cofactor + Diphosphate (R11582, EC 2.7.7.76). Catalysed by molybdenum cofactor cytidylyltransferase: K0H81_08330.
  5-Oxoproline <=> L-Glutamate. ATP + 5-Oxoproline + 2 H2O <=> ADP + Orthophosphate + L-Glutamate (R00251, EC 3.5.2.9). Catalysed by 5-oxoprolinase (ATP-hydrolysing) subunit A: pxpA (K0H81_00025); 5-oxoprolinase (ATP-hydrolysing) subunit B: pxpB (K0H81_00035); 5-oxoprolinase (ATP-hydrolysing) subunit C: K0H81_00030.
  Propanoate <=> Propanoyl-CoA. ATP + Propanoate + CoA <=> AMP + Diphosphate + Propanoyl-CoA (R00925, EC 6.2.1.1, 6.2.1.17). Catalysed by acetyl-CoA synthetase: acs; propionyl-CoA synthetase: K0H81_06775.
  Propanoate <=> Propanoyl phosphate. ATP + Propanoate <=> ADP + Propanoyl phosphate (R01353, EC 2.7.2.1). Catalysed by acetate kinase: ackA.
  myo-Inositol 4-phosphate <=> myo-Inositol. myo-Inositol 4-phosphate + H2O <=> myo-Inositol + Orthophosphate (R01186, EC 3.1.3.25). Catalysed by myo-inositol-1(or 4)-monophosphatase: suhB.
  3,4-Dihydroxymandelaldehyde <=> 3,4-Dihydroxyphenylethyleneglycol. 3,4-Dihydroxyphenylethyleneglycol + NAD+ <=> 3,4-Dihydroxymandelaldehyde + NADH + H+ (R04880, EC 1.1.1.1). Catalysed by S-(hydroxymethyl)glutathione dehydrogenase / alcohol dehydrogenase: K0H81_12135; acetaldehyde dehydrogenase / alcohol dehydrogenase: adhE; alcohol dehydrogenase: yiaY (K0H81_14225).
  L-Glutamate 5-semialdehyde <=> L-Glutamate. L-Glutamate 5-semialdehyde + NAD+ + H2O <=> L-Glutamate + NADH + H+ (R00245, EC 1.2.1.88). Catalysed by RHH-type transcriptional regulator, proline utilization regulon repressor / proline dehydrogenase / delta 1-pyrroline-5-carboxylate dehydrogenase: putA.
  3'-Phosphoadenylyl sulfate <=> Adenylyl sulfate. 3'-Phosphoadenylyl sulfate + H2O <=> Adenylyl sulfate + Orthophosphate (R00508, EC 3.1.3.7). Catalysed by 3'(2'), 5'-bisphosphate nucleotidase: cysQ (K0H81_00645), cysQ (K0H81_12835).
  Lactose <=> alpha-D-Glucose + D-Galactose. Lactose + H2O <=> alpha-D-Glucose + D-Galactose (R01678, EC 3.2.1.23). Catalysed by beta-galactosidase: K0H81_17015.
  sn-Glycerol 3-phosphate <=> Glycerone phosphate. sn-Glycerol 3-phosphate + NAD+ <=> Glycerone phosphate + NADH + H+ (R00842, EC 1.1.1.94). Catalysed by glycerol-3-phosphate dehydrogenase (NAD(P)+): gpsA (K0H81_19970).
  sn-Glycerol 3-phosphate <=> Glycerone phosphate. sn-Glycerol 3-phosphate + NADP+ <=> Glycerone phosphate + NADPH + H+ (R00844, EC 1.1.1.94). Catalysed by glycerol-3-phosphate dehydrogenase (NAD(P)+): gpsA.
  sn-Glycerol 3-phosphate <=> Glycerol. ATP + Glycerol <=> ADP + sn-Glycerol 3-phosphate (R00847, EC 2.7.1.30). Catalysed by glycerol kinase: glpK (K0H81_18075).
  sn-Glycerol 3-phosphate <=> Glycerone phosphate. sn-Glycerol 3-phosphate + FAD <=> Glycerone phosphate + FADH2 (R00848, EC 1.1.5.3). Catalysed by glycerol-3-phosphate dehydrogenase: K0H81_16070.
  sn-Glycerol 3-phosphate <=> 1-Acyl-sn-glycerol 3-phosphate. Acyl phosphate + sn-Glycerol 3-phosphate <=> 1-Acyl-sn-glycerol 3-phosphate + Orthophosphate (R12241, EC 2.3.1.275). Catalysed by acyl phosphate:glycerol-3-phosphate acyltransferase: plsY (K0H81_15115).
  1-Organyl-2-lyso-sn-glycero-3-phosphocholine <=> 1-Radyl-2-acyl-sn-glycero-3-phosphocholine. 1-Radyl-2-acyl-sn-glycero-3-phosphocholine + H2O <=> 1-Organyl-2-lyso-sn-glycero-3-phosphocholine + Carboxylate (R07387, EC 3.1.1.4). Catalysed by phospholipase A1/A2: K0H81_03490.
  1,2-Diacyl-sn-glycerol <=> Phosphatidate. ATP + 1,2-Diacyl-sn-glycerol <=> ADP + Phosphatidate (R02240, EC 2.7.1.107). Catalysed by diacylglycerol kinase (ATP): K0H81_11920.
  N-Acetyl-D-glucosamine 6-phosphate <=> D-Glucosamine 6-phosphate. N-Acetyl-D-glucosamine 6-phosphate + H2O <=> D-Glucosamine 6-phosphate + Acetate (R02059, EC 3.5.1.25). Catalysed by N-acetylglucosamine-6-phosphate deacetylase: nagA (K0H81_14520).
  Globotriaosylceramide <=> Globoside. H2O + Globoside <=> N-Acetyl-D-galactosamine + Globotriaosylceramide (R05963, EC 3.2.1.52). Catalysed by hexosaminidase: K0H81_14530.
  GM3 <=> GM2. GM2 + H2O <=> GM3 + N-Acetyl-D-galactosamine (R06004, EC 3.2.1.52). Catalysed by hexosaminidase: K0H81_14530.
  CDP-diacylglycerol <=> Phosphatidylglycerophosphate. CDP-diacylglycerol + sn-Glycerol 3-phosphate <=> CMP + Phosphatidylglycerophosphate (R01801, EC 2.7.8.5). Catalysed by CDP-diacylglycerol---glycerol-3-phosphate 3-phosphatidyltransferase: pgsA (K0H81_10635).
  Phosphatidylglycerophosphate <=> Phosphatidylglycerol. Phosphatidylglycerophosphate + H2O <=> Phosphatidylglycerol + Orthophosphate (R02029, EC 3.1.3.27). Catalysed by phosphatidylglycerophosphatase A: K0H81_14090; phosphatidylglycerophosphatase B: K0H81_01565.
  Cardiolipin <=> Phosphatidylglycerol. 2 Phosphatidylglycerol <=> Cardiolipin + Glycerol (R07390, EC 2.7.8.-). Catalysed by cardiolipin synthase A/B: cls (K0H81_10070).
  D-Glucose 6-phosphate <=> D-Fructose 6-phosphate (R00771, EC 5.3.1.9). Catalysed by glucose-6-phosphate isomerase: pgi.
  Lactosylceramide <=> Glucosylceramide. Lactosylceramide + H2O <=> Glucosylceramide + D-Galactose (R03355, EC 3.2.1.23). Catalysed by beta-galactosidase: K0H81_17015.
  Lactosylceramide sulfate <=> Gangliotriaosylceramide-II3 sulfate. Gangliotriaosylceramide-II3 sulfate + H2O <=> Lactosylceramide sulfate + N-Acetyl-D-galactosamine (R12963, EC 3.2.1.52). Catalysed by hexosaminidase: K0H81_14530.
  Glutathione <=> Cys-Gly. Glutathione + H2O <=> Cys-Gly + L-Glutamate (R00494, EC 3.4.19.13). Catalysed by gamma-glutamyltranspeptidase / glutathione hydrolase: ggt (K0H81_08855).
